# Cardiolipin Biosynthesis CL(8:0/11:0/a-13:0/a-21:0) (SMP0670814)

Organism: Rattus norvegicus
Category: Metabolite Pathway / Metabolic
Propagated by homology from SMP0228557

## Summary
Cardiolipin (CL) is an important component of the inner mitochondrial membrane where it constitutes about 20% of the total lipid composition. It is essential for the optimal function of numerous enzymes that are involved in mitochondrial energy metabolism (Wikipedia). Cardiolipin biosynthesis occurs mainly in the mitochondria, but there also exists an alternative synthesis route for CDP-diacylglycerol that takes place in the endoplasmic reticulum. This second route may supplement this pathway. All membrane-localized enzymes are coloured dark green in the image. First, dihydroxyacetone phosphate (or glycerone phosphate) from glycolysis is used by the cytosolic enzyme glycerol-3-phosphate dehydrogenase [NAD(+)] to synthesize sn-glycerol 3-phosphate. Second, the mitochondrial outer membrane enzyme glycerol-3-phosphate acyltransferase esterifies an acyl-group to the sn-1 position of sn-glycerol 3-phosphate to form 1-acyl-sn-glycerol 3-phosphate (lysophosphatidic acid or LPA). Third, the enzyme 1-acyl-sn-glycerol-3-phosphate acyltransferase converts LPA into phosphatidic acid (PA or 1,2-diacyl-sn-glycerol 3-phosphate) by esterifying an acyl-group to the sn-2 position of the glycerol backbone. PA is then transferred to the inner mitochondrial membrane to continue cardiolipin synthesis. Fourth, magnesium-dependent phosphatidate cytidylyltransferase catalyzes the conversion of PA into CDP-diacylglycerol. Fifth, CDP-diacylglycerol--glycerol-3-phosphate 3-phosphatidyltransferase synthesizes phosphatidylglycerophosphate (PGP). Sixth, phosphatidylglycerophosphatase and protein-tyrosine phosphatase dephosphorylates PGP to form phosphatidylglycerol (PG). Last, cardiolipin synthase catalyzes the synthesis of cardiolipin by transferring a phosphatidyl group from a second CDP-diacylglycerol to PG. It requires a divalent metal cation cofactor.

## References
PMID 15057822, PMID 22673903, PMID 15489334, PMID 15632090